Arginine and proline metabolism in an organism or community that the file does not name
Subsystem of rk_A_aegypti (natJimenez/eukaryo_methods), a genome-scale metabolic model of an organism or community that the file does not name. It holds 31 reactions and 87 genes.
The model file names no subsystems; reactions are grouped by the subsystem or pathway that their identifiers have in BiGG, VMH, KEGG or MetaCyc, so a group may be only a fragment of its pathway.

1. L-Arginine amidinohydrolase (MNXR95945), EC 3.5.3.1
   H2O + L-Arginine <=> L-Ornithine + Urea  (system)
   Genes: XP_001662057.1
   Note: Included by getKEGGModelForOrganism (using HMMs)

2. L-Ornithine:2-oxo-acid aminotransferase (MNXR102220), EC 2.6.1.13
   2-Oxoglutarate + L-Ornithine <=> L-Glutamate + L-Glutamate 5-semialdehyde  (system)
   Genes: XP_001650687.1 or XP_021704181.1 or XP_021704182.1
   Note: Included by getKEGGModelForOrganism (using HMMs)

3. L-glutamate gamma-semialdehyde:NAD+ oxidoreductase (MNXR103352), EC 1.2.1.88
   H2O + NAD+ + L-Glutamate 5-semialdehyde <=> NADH + L-Glutamate + H+  (system)
   Genes: XP_001650875.1
   Note: Included by getKEGGModelForOrganism (using HMMs)

4. ATP:L-glutamate 5-phosphotransferase (MNXR100277), EC 2.7.2.11
   ATP + L-Glutamate <=> ADP + L-Glutamyl 5-phosphate  (system)
   Genes: XP_001652254.1
   Note: Included by getKEGGModelForOrganism (using HMMs)

5. L-glutamate-5-semialdehyde:NADP+ 5-oxidoreductase (phosphorylating) (MNXR99896), EC 1.2.1.41
   NADP+ + Orthophosphate + L-Glutamate 5-semialdehyde <=> NADPH + H+ + L-Glutamyl 5-phosphate  (system)
   Genes: XP_001652254.1
   Note: Included by getKEGGModelForOrganism (using HMMs)

6. L-erythro-4-hydroxyglutamate:2-oxoglutarate aminotransferase (MNXR148083), EC 2.6.1.1, 2.6.1.23
   2-Oxoglutarate + L-erythro-4-Hydroxyglutamate <=> L-Glutamate + (4R)-4-Hydroxy-2-oxoglutarate  (system)
   Genes: XP_001655159.1 or XP_001662725.1
   Note: Included by getKEGGModelForOrganism (using HMMs)

7. N2-Acetyl-L-ornithine amidohydrolase (MNXR95377), EC 3.5.1.14, 3.5.1.16
   H2O + N-Acetylornithine <=> Acetate + L-Ornithine  (system)
   Genes: XP_001655181.1 or XP_001655182.1
   Note: Included by getKEGGModelForOrganism (using HMMs)

8. L-ornithine carboxy-lyase (putrescine-forming) (MNXR102209), EC 4.1.1.17
   L-Ornithine <=> CO2 + Putrescine  (system)
   Genes: XP_001652949.1 or XP_021708670.1 or XP_021708713.1 or XP_001647940.2 or XP_021692949.1 or XP_001651339.2
   Note: Included by getKEGGModelForOrganism (using HMMs)

9. spermidine:oxygen oxidoreductase (3-aminopropanal-forming) (MNXR112523), EC 1.5.3.17
   H2O + Oxygen + Spermidine <=> Hydrogen peroxide + Putrescine + 3-Aminopropanal  (system)
   Genes: XP_001655324.1 or XP_021705247.1
   Note: Included by getKEGGModelForOrganism (using HMMs)

10. spermidine:oxygen oxidoreductase (spermidine-forming) (MNXR146094), EC 1.5.3.16, 1.5.3.17
   H2O + Oxygen + Spermine <=> Hydrogen peroxide + Spermidine + 3-Aminopropanal  (system)
   Genes: XP_021704949.1 or XP_001652819.2 or XP_001653663.2 or XP_001653661.2 or XP_001653662.2 or XP_001655324.1 or XP_021705247.1
   Note: Included by getKEGGModelForOrganism (using HMMs)

11. ATP:L-arginine Nomega-phosphotransferase (MNXR95943), EC 2.7.3.3
   ATP + L-Arginine => ADP + L-Arginine phosphate  (system)
   Genes: XP_021697334.1 or XP_021697336.1 or XP_021697335.1 or XP_001653723.1 or XP_021697333.1 or XP_021697332.1 or XP_001657389.1
   Note: Included by getKEGGModelForOrganism (using HMMs)

12. L-arginine,NADPH:oxygen oxidoreductase (nitric-oxide-forming) (MNXR191213), EC 1.14.13.39
   3 NADPH + 4 Oxygen + 2 L-Arginine + 3 H+ <=> 4 H2O + 3 NADP+ + 2 L-Citrulline + 2 Nitric oxide  (system)
   Genes: XP_021694732.1 or XP_021694729.1 or XP_021694731.1 or XP_021703596.1 or XP_021703595.1 or XP_021710635.1 or XP_021710637.1
   Note: Included by getKEGGModelForOrganism (using HMMs)

13. N-(omega)-Hydroxyarginine,NADPH:oxygen oxidoreductase (nitric-oxide-forming) (MNXR191882), EC 1.14.13.39
   NADPH + 2 Oxygen + H+ + 2 N(omega)-Hydroxyarginine <=> 2 H2O + NADP+ + 2 L-Citrulline + 2 Nitric oxide  (system)
   Genes: XP_021694732.1 or XP_021694729.1 or XP_021694731.1 or XP_021703596.1 or XP_021703595.1 or XP_021710635.1 or XP_021710637.1
   Note: Included by getKEGGModelForOrganism (using HMMs)

14. L-arginine,NADPH:oxygen oxidoreductase (N-(omega)-hydroxyarginine-forming) (MNXR140333), EC 1.14.13.39
   NADPH + Oxygen + L-Arginine + H+ <=> H2O + NADP+ + N(omega)-Hydroxyarginine  (system)
   Genes: XP_021694732.1 or XP_021694729.1 or XP_021694731.1 or XP_021703596.1 or XP_021703595.1 or XP_021710635.1 or XP_021710637.1
   Note: Included by getKEGGModelForOrganism (using HMMs)

15. L-Proline:NAD+ 5-oxidoreductase (MNXR102303), EC 1.5.1.2
   NAD+ + L-Proline <=> NADH + H+ + (S)-1-Pyrroline-5-carboxylate  (system)
   Genes: XP_001658084.2 or XP_001660440.2 or XP_001653270.2
   Note: Included by getKEGGModelForOrganism (using HMMs)

16. L-Proline:NADP+ 5-oxidoreductase (MNXR102302), EC 1.5.1.2
   NADP+ + L-Proline <=> NADPH + H+ + (S)-1-Pyrroline-5-carboxylate  (system)
   Genes: XP_001658084.2 or XP_001660440.2 or XP_001653270.2
   Note: Included by getKEGGModelForOrganism (using HMMs)

17. L-proline:(acceptor) oxidoreductase (MNXR103187), EC 1.5.-.-
   FAD + L-Proline <=> FADH2 + (S)-1-Pyrroline-5-carboxylate  (system)
   Genes: XP_021704425.1 or XP_001663619.2 or XP_021704416.1 or XP_021704404.1 or XP_021704406.1 or XP_021704407.1 or XP_021704408.1 or XP_021704409.1 or XP_021704410.1 or XP_021704411.1 or XP_021704412.1 or XP_021704413.1 or XP_021704414.1 or XP_021704415.1 or XP_021704417.1 or XP_021704418.1 or XP_021704419.1 or XP_021704420.1 or XP_021704422.1 or XP_021704423.1 or XP_021704424.1
   Note: Included by getKEGGModelForOrganism (using HMMs)

18. L-Proline,2-oxoglutarate:oxygen oxidoreductase (4-hydroxylating) (MNXR103186), EC 1.14.11.2, 1.14.11.57
   Oxygen + 2-Oxoglutarate + L-Proline <=> CO2 + Succinate + Hydroxyproline  (system)
   Genes: XP_001658091.2 or XP_021694375.1 or XP_011493297.2 or XP_021694376.1 or XP_021694377.1 or XP_021694378.1
   Note: Included by getKEGGModelForOrganism (using HMMs)

19. trans-4-Hydroxy-L-proline:NAD+ 5-oxidoreductase (MNXR100698), EC 1.5.1.2
   NAD+ + Hydroxyproline <=> NADH + H+ + L-1-Pyrroline-3-hydroxy-5-carboxylate  (system)
   Genes: XP_001658084.2 or XP_001660440.2 or XP_001653270.2
   Note: Included by getKEGGModelForOrganism (using HMMs)

20. trans-4-Hydroxy-L-proline:NADP+ 5-oxidoreductase (MNXR100699), EC 1.5.1.2
   NADP+ + Hydroxyproline <=> NADPH + H+ + L-1-Pyrroline-3-hydroxy-5-carboxylate  (system)
   Genes: XP_001658084.2 or XP_001660440.2 or XP_001653270.2
   Note: Included by getKEGGModelForOrganism (using HMMs)

21. L-1-pyrroline-3-hydroxy-5-carboxylate:NAD+ oxidoreductase (MNXR100683), EC 1.2.1.88
   2 H2O + NAD+ + L-1-Pyrroline-3-hydroxy-5-carboxylate <=> NADH + H+ + L-erythro-4-Hydroxyglutamate  (system)
   Genes: XP_001650875.1
   Note: Included by getKEGGModelForOrganism (using HMMs)

22. L-1-pyrroline-3-hydroxy-5-carboxylate:NADP+ oxidoreductase (MNXR105368), EC 1.2.1.88
   2 H2O + NADP+ + L-1-Pyrroline-3-hydroxy-5-carboxylate <=> NADPH + H+ + L-erythro-4-Hydroxyglutamate  (system)
   Genes: XP_001650875.1
   Note: Included by getKEGGModelForOrganism (using HMMs)

23. L-erythro-4-Hydroxyglutamate:NAD+ oxidoreductase (MNXR95015), EC 1.2.1.88
   NADH + H+ + L-erythro-4-Hydroxyglutamate <=> H2O + NAD+ + L-4-Hydroxyglutamate semialdehyde  (system)
   Genes: XP_001650875.1
   Note: Included by getKEGGModelForOrganism (using HMMs)

24. 4-Aminobutyraldehyde:NAD+ oxidoreductase (MNXR94991), EC 1.2.1.3
   H2O + NADP+ + 4-Aminobutyraldehyde <=> NADPH + H+ + 4-Aminobutanoate  (system)
   Genes: XP_001655664.1 or XP_021712728.1 or XP_021706268.1 or XP_021706274.1
   Note: Included by getKEGGModelForOrganism (using HMMs)

25. alpha-Aminobutyryl histidine hydrolase (MNXR95133), EC 3.4.13.18, 3.4.13.20
   H2O + Homocarnosine <=> L-Histidine + 4-Aminobutanoate  (system)
   Genes: XP_001653563.1
   Note: Included by getKEGGModelForOrganism (using HMMs)

26. 4-aminobutanal:NAD+ 1-oxidoreductase; (MNXR95191), EC 1.2.1.3, 1.2.1.19, 1.2.1.-
   H2O + NAD+ + 4-Aminobutyraldehyde <=> NADH + H+ + 4-Aminobutanoate  (system)
   Genes: XP_001655664.1 or XP_021712728.1 or XP_021706268.1 or XP_021706274.1
   Note: Included by getKEGGModelForOrganism (using HMMs)

27. D-Proline:oxygen oxidoreductase (MNXR107807), EC 1.4.3.3
   Oxygen + D-Proline <=> Hydrogen peroxide + 1-Pyrroline-2-carboxylate  (system)
   Genes: XP_021707205.1 or XP_021707206.1 or XP_001658885.2
   Note: Included by getKEGGModelForOrganism (using HMMs)

28. 4-Guanidinobutanamide amidohydrolase (MNXR95815), EC 3.5.1.4
   H2O + 4-Guanidinobutanamide <=> Ammonia + 4-Guanidinobutanoate  (system)
   Genes: XP_001650937.1 or XP_021711710.1 or XP_001658184.1 or XP_021701330.1 or XP_021701331.1 or XP_001648552.1 or XP_001651825.1 or XP_021704990.1 or XP_021704991.1 or XP_021704992.1
   Note: Included by getKEGGModelForOrganism (using HMMs)

29. N-Acetylputrescine:oxygen oxidoreductase(deaminating)(flavin-containing) (MNXR95900), EC 1.4.3.4
   H2O + Oxygen + N-Acetylputrescine <=> Ammonia + Hydrogen peroxide + N4-Acetylaminobutanal  (system)
   Genes: XP_001647961.1 or XP_021709562.1
   Note: Included by getKEGGModelForOrganism (using HMMs)

30. N4-Acetylaminobutanal:NAD+ oxidoreductase (MNXR101805), EC 1.2.1.3
   H2O + NAD+ + N4-Acetylaminobutanal <=> NADH + H+ + 4-Acetamidobutanoate  (system)
   Genes: XP_001655664.1 or XP_021712728.1 or XP_021706268.1 or XP_021706274.1
   Note: Included by getKEGGModelForOrganism (using HMMs)

31. cis-4-Hydroxy-D-proline:oxygen oxidoreductase (deaminating) (MNXR108742), EC 1.4.3.3
   Oxygen + cis-4-Hydroxy-D-proline <=> Hydrogen peroxide + 1-Pyrroline-4-hydroxy-2-carboxylate  (system)
   Genes: XP_021707205.1 or XP_021707206.1 or XP_001658885.2
   Note: Included by getKEGGModelForOrganism (using HMMs)